Purine catabolism in Escherichia coli 99 0672
Subsystem of AGORA2 Escherichia coli 99 0672, a genome-scale metabolic model of Escherichia coli 99 0672, version 2.01. It holds 17 reactions and 25 genes.

1. 5aizc decarboxylase (5AIZCDC), EC 4.1.1.21
   5-amino-1-(5-phospho-D-ribosyl)imidazole-4-carboxylate + H+ => 5-amino-1-(5-phospho-D-ribosyl)imidazole + CO2  (cytosol)
   Genes: (BD83_RS22415 and BD83_RS22410) or BD83_RS22415 or BD83_RS22410

2. 5-Hydroxyisourate amidohydrolase (5HISAH)
   5-Hydroxyisourate + H2O <=> 5-Hydroxy-2-oxo-4-ureido-2,5-dihydro-1H-imidazole-5-carboxylate + H+  (cytosol)
   Genes: WP_000126564.1 or BD83_RS18685

3. Adenosine Deaminase (ADA), EC 3.5.4.4
   Adenosine + H2O + H+ => Inosine + Ammonium  (cytosol)
   Genes: BD83_RS15085 or WP_000567512.1

4. Purine-Nucleoside Phosphorylase (Inosine) (PUNP5), EC 2.4.2.1, 2.4.2.15
   Inosine + phosphate <=> Hypoxanthine + alpha-D-Ribose 1-phosphate  (cytosol)
   Genes: BD83_RS00480 or WP_000224877.1

5. Purine-Nucleoside Phosphorylase (Deoxyinosine) (PUNP6), EC 2.4.2.1, 2.4.2.4
   Deoxyinosine + phosphate <=> 2-Deoxy-D-ribose 1-phosphate + Hypoxanthine  (cytosol)
   Genes: BD83_RS00480 or WP_000224877.1

6. Purine-Nucleoside Phosphorylase (Deoxyadenosine) (PUNP2), EC 2.4.2.1
   2-deoxyadenosine + phosphate <=> 2-Deoxy-D-ribose 1-phosphate + Adenine  (cytosol)
   Genes: BD83_RS00480 or WP_000224877.1

7. Purine-Nucleoside Phosphorylase (Deoxyguanosine) (PUNP4), EC 2.4.2.1, 2.4.2.4
   Deoxyguanosine + phosphate <=> 2-Deoxy-D-ribose 1-phosphate + Guanine  (cytosol)
   Genes: BD83_RS00480 or WP_000224877.1

8. Guanine Deaminase (GUAD), EC 3.5.4.3
   Guanine + H2O + H+ => Ammonium + Xanthine  (cytosol)
   Genes: (BD83_RS08245 or WP_010917852.1) or (WP_000567512.1 or BD83_RS15085)

9. Xanthine phosphoribosyltransferase, reversible (XPPTr), EC 2.4.2.22, 2.4.2.8
   Diphosphate + Xanthosine 5-phosphate <=> 5-Phospho-alpha-D-ribose 1-diphosphate + Xanthine  (cytosol)
   Genes: BD83_RS24685 or BD83_RS24020 or WP_001291990.1

10. Xanthine:NAD+ Oxidoreductase (r0502), EC 1.17.1.4
   H2O + NAD+ + Xanthine => H+ + NADH + Urate  (cytosol)
   Genes: BD83_RS23650 or (BD83_RS08320 and BD83_RS08315 and BD83_RS08325)

11. Purine-Nucleoside Phosphorylase (Guanosine) (PUNP3), EC 2.4.2.1, 2.4.2.15
   Guanosine + phosphate <=> Guanine + alpha-D-Ribose 1-phosphate  (cytosol)
   Genes: BD83_RS00480 or WP_000224877.1

12. Purine nucleoside:orthophosphate ribosyltransferase (PNSDOPRT)
   Nebularine + phosphate <=> Purine + alpha-D-Ribose 1-phosphate  (cytosol)
   Genes: WP_000224877.1

13. adenosine hydrolase (ADNUC), EC 3.2.2.8
   Adenosine + H2O => Adenine + D-ribose  (cytosol)
   Genes: BD83_RS11555 or BD83_RS25140

14. allantoinase (ALLTN), EC 3.5.2.5
   Allantoin + H2O => allantoate + H+  (cytosol)
   Genes: BD83_RS32305 or WP_000263694.1 or WP_000006883.1 or BD83_RS0125565

15. 5-Nucleotidase (IMP) (NTD11), EC 3.1.3.5, 3.1.3.99
   H2O + IMP => Inosine + phosphate  (cytosol)
   Genes: BD83_RS22645

16. ureidoglycolate dehydrogenase (URDGLYCD), EC 1.1.1.154
   NAD+ + (-)-Ureidoglycolate => H+ + NADH + Oxalureate  (cytosol)
   Genes: BD83_RS22440 or BD83_RS22440

17. (S)-urdglyc[c]:nad[c]P+ oxidoreductase (URDGLYCR), EC 1.1.1.154
   NADP+ + (-)-Ureidoglycolate <=> H+ + NADPH + Oxalureate  (cytosol)
   Genes: BD83_RS22440 or BD83_RS22440